Vitamin B6 metabolism in Hyphomonas neptunium ATCC 15444
Subsystem of KBase model GCF_000013025.1, a genome-scale metabolic model of Hyphomonas neptunium ATCC 15444. It holds 8 reactions and 6 genes.
The model file names no subsystems; reactions are grouped by the subsystem or pathway that their identifiers have in BiGG, VMH, KEGG or MetaCyc, so a group may be only a fragment of its pathway.

1. pyridoxine 5'-phosphate synthase, EC 2.6.99.2
   1-deoxy-D-xylulose5-phosphate + 3-Amino-2-oxopropyl phosphate → 2 H2O + Phosphate + H+ + Pyridoxine phosphate  (cytosol)
   Genes: HNE_RS04355

2. Pyridoxine 5-phosphate:oxygen oxidoreductase (deaminating), EC 1.4.3.5
   O2 + Pyridoxine phosphate → Pyridoxal phosphate + H2O2  (cytosol)
   Genes: HNE_RS04115

3. D-erythrose 4-phosphate:NAD+ oxidoreductase, EC 1.2.1.72
   H2O + NAD + D-Erythrose4-phosphate → NADH + 2 H+ + 4-Phosphoerythronate  (cytosol)
   Genes: HNE_RS15725

4. Pyridoxamine-5'-phosphate:oxygen oxidoreductase (deaminating), EC 1.4.3.5
   H2O + O2 + Pyridoxamine phosphate → NH3 + Pyridoxal phosphate + H2O2  (cytosol)
   Genes: HNE_RS04115

5. NAD-dependent threonine 4-phosphate dehydrogenase, EC 1.1.1.262
   NAD + 4-(Phosphonooxy)-threonine ⇌ NADH + H+ + 2-Amino-3-oxo-4-phosphonooxybutyrate  (cytosol)
   Genes: HNE_RS10640

6. O-Phospho-4-hydroxy-L-threonine phospho-lyase (adding water), EC 4.2.3.1
   H2O + 4-(Phosphonooxy)-threonine → Phosphate + 4-Hydroxy-L-threonine  (cytosol)
   Genes: HNE_RS05180

7. O-Phospho-4-hydroxy-L-threonine:2-oxoglutarate aminotransferase, EC 2.6.1.52
   2-Oxoglutarate + 4-(Phosphonooxy)-threonine ⇌ L-Glutamate + 2-Oxo-3-hydroxy-4-phosphobutanoate  (cytosol)
   Genes: HNE_RS15480

8. Pyridoxal 5-phosphate synthase
   L-Glutamine + Glyceraldehyde3-phosphate + D-Ribulose5-phosphate → 3 H2O + Phosphate + Pyridoxal phosphate + L-Glutamate + H+  (cytosol)

Genes: HNE_RS04355, HNE_RS15725, HNE_RS04115, HNE_RS10640, HNE_RS05180, HNE_RS15480